Lipoic acid metabolism in Methylobacillus flagellatus (strain KT / ATCC 51484 / DSM 6875)
Subsystem of Path2Models BMID000000141956, a genome-scale metabolic model of Methylobacillus flagellatus (strain KT / ATCC 51484 / DSM 6875). It holds 4 reactions and 2 genes.
The model assigns no subsystems; reactions are grouped by the KEGG pathway of their KEGG reaction, so a group may be only a fragment of its pathway. Arrows are two-way because the pipeline did not curate directions.

1. protein N6-(octanoyl)lysine:sulfur sulfurtransferase, EC 2.8.1.8
   2 5'-deoxyadenosine + 2 L-methionine zwitterion + a [lipoyl-carrier protein] N6-lipoyl-L-lysine ⇌ 2 S-adenosyl-L-methionine + Protein N6-(octanoyl)lysine + 2 a sulfur acceptor  (intracellular)
   Genes: Mfla_2501

2. octanoyl-[acp]:protein N6-octanoyltransferase, EC 2.3.1.181
   apoprotein + octanoyl-[acyl-carrier protein] ⇌ Protein N6-(octanoyl)lysine + holo-[acyl-carrier protein]  (intracellular)
   Genes: Mfla_2500

3. lipoyl-[acp]:protein N6-lipoyltransferase, EC 2.3.1.181
   holo-[acyl-carrier protein] + a [lipoyl-carrier protein] N6-lipoyl-L-lysine ⇌ Lipoyl-[acp] + apoprotein  (intracellular)
   Genes: Mfla_2500

4. octanoyl-[acp]:sulfur sulfurtransferase, EC 2.8.1.8
   2 5'-deoxyadenosine + 2 L-methionine zwitterion + Lipoyl-[acp] ⇌ 2 S-adenosyl-L-methionine + 2 a sulfur acceptor + octanoyl-[acyl-carrier protein]  (intracellular)
   Genes: Mfla_2501

Genes: Mfla_2501, Mfla_2500